Benzoate degradation in Escherichia coli DEC14B
Subsystem of AGORA2 Escherichia coli DEC14B, a genome-scale metabolic model of Escherichia coli DEC14B, version 2.01. It holds 3 reactions and 2 genes.

- CoA + 3-Oxoadipyl-CoA → Acetyl-CoA + Succinyl-CoA in the cytosol. 3-oxoadipyl-CoA thiolase (EC 2.3.1.174), no gene assigned.
- cis-1,2-dihydroxycyclohexa-3,5-diene-1-carboxylate + NAD+ → Catechol + CO2 + H+ + NADH in the cytosol. 1,2-dihydrodihydroxybenzoate dehydrogenase (EC 1.3.1.25), encoded by WP_000347639.1.
- Benzoylformate + H+ ⇌ Benzaldehyde + CO2 in the cytosol. benzoylformate carboxy-lyase, encoded by BE76_RS13455.

Genes: WP_000347639.1, BE76_RS13455